Lactobacillus rhamnosus strain 319_LRHA (Tjmoutinho/Lactobacillus): Chloroalkane and chloroalkene degradation
Organism: Lacticaseibacillus rhamnosus
3 reactions and 3 genes.
The model file names no subsystems; reactions are grouped by the subsystem or pathway that their identifiers have in BiGG, VMH, KEGG or MetaCyc, so a group may be only a fragment of its pathway.

reaction | equation | compartment | EC | gene rule | PMID
rxn14054_c: trans-3-Chloro-2-propene-1-ol:NAD+ oxidoreductase | NAD + trans-3-Chloro-2-propene-1-ol <-> NADH + H+ + 3-Chloroallyl aldehyde | cytosol | 1.1.1.1 | 47715__SBML_DOTiSBML_DOT__peg_._74 or 47715__SBML_DOTiSBML_DOT__peg_._803 | -
rxn14089_c: cis-3-Chloro-2-propene-1-ol:NAD+ oxidoreductase | NAD + cis-3-Chloro-2-propene-1-ol <-> NADH + H+ + cis-3-Chloroallyl aldehyde | cytosol | 1.1.1.1 | 47715__SBML_DOTiSBML_DOT__peg_._74 or 47715__SBML_DOTiSBML_DOT__peg_._803 | -
rxn00428_c: dichloromethane chloride-lyase (adding H2O; chloride-hydrolysing; formaldehyde-forming) | H2O + Dichloromethane <-> Formaldehyde + 2 H+ + 2 Cl- | cytosol | 4.5.1.3 | 47715__SBML_DOTiSBML_DOT__peg_._1142 | -

Genes: 47715__SBML_DOTiSBML_DOT__peg_._74, 47715__SBML_DOTiSBML_DOT__peg_._803, 47715__SBML_DOTiSBML_DOT__peg_._1142